SRR9275369.asm1 (Gibbons-Lab/2021_microbiome_course_data): Alternate Carbon Metabolism
Organism: an organism or community that the file does not name
98 reactions and 64 genes.
The model file names no subsystems; reactions are grouped by the subsystem or pathway that their identifiers have in BiGG, VMH, KEGG or MetaCyc, so a group may be only a fragment of its pathway.

1. S-Propane-1,2-diol facilitated transport (12PPDt)
   (S)-Propane-1,2-diol [extracellular space] <-> (S)-Propane-1,2-diol [cytosol]
   Genes: k141_54_32
   MetaNetX MNXR94684

2. Lacaldehyde reductase (S-propane-1,2-diol forming) (LCARS), EC 1.1.1.77
   H+ + L-Lactaldehyde + NADH <-> (S)-Propane-1,2-diol + NAD+  (cytosol)
   Genes: k141_51_137
   Rhea 15933, 15934; KEGG R02258; MetaNetX MNXR95714

3. 2-dehydro-3-deoxy-D-arabinonate Aldolase (2DDARAA)
   2-dehydro-3-deoxy-D-arabinonate <-> Glycolaldehyde + Pyruvate  (cytosol)
   Genes: k141_26_8

4. 2-dehydro-D-gluconate reductase (NADH) (2DGLCNRx)
   2-Dehydro-D-gluconate + H+ + NADH -> D-Gluconate + NAD+  (cytosol)
   Genes: k141_48_192
   Rhea 27910, 27911; MetaNetX MNXR94783

5. Gluconokinase (GNK), EC 2.7.1.12
   ATP + D-Gluconate -> 6-Phospho-D-gluconate + ADP + H+  (cytosol)
   Genes: k141_42_58
   Rhea 19433, 19434; KEGG R01737; MetaNetX MNXR100390

6. Phosphogluconate phosphatase (GNP)
   6-Phospho-D-gluconate + H2O -> D-Gluconate + Phosphate  (cytosol)
   Genes: k141_48_132 or k141_61_25

7. 2-dehydro-D-gluconate reductase (NADPH) (2DGLCNRy), EC 1.1.1.215
   2-Dehydro-D-gluconate + H+ + NADPH -> D-Gluconate + NADP+  (cytosol)
   Genes: k141_48_192
   Rhea 16653, 16654; KEGG R01739; MetaNetX MNXR94784

8. Alpha-amylase (periplasm) (AAMYLpp)
   1,4-alpha-D-glucan -> Maltohexaose  (periplasm)
   Genes: k141_22_1 or k141_61_52
   MetaNetX MNXR95153

9. Arbutin 6-phosphate glucohydrolase (AB6PGH), EC 3.2.1.86
   Arbutin 6-phosphate + H2O -> D-Glucose 6-phosphate + Hydroquinone  (cytosol)
   Genes: k141_0_97
   MetaNetX MNXR95165

10. Phosphoglucomutase (PGMT), EC 5.4.2.2, 5.4.2.5, 5.4.2.8
   D-Glucose 1-phosphate <-> D-Glucose 6-phosphate  (cytosol)
   Genes: k141_26_5 or k141_48_132 or k141_51_109 or k141_61_25
   KEGG R08639; MetaNetX MNXR102548

11. N-acetylmuramate 6-phosphate hydrolase (ACM6PH), EC 4.2.1.126
   N-acetylmuramate 6-phosphate + H2O -> N-Acetyl-D-glucosamine 6-phosphate + D-Lactate  (cytosol)
   Rhea 26410, 26411; KEGG R08555; MetaNetX MNXR95273

12. N-acetylmannosamine 6-phosphate epimerase (AMANAPEr), EC 5.1.3.9
   N-Acetyl-D-mannosamine 6-phosphate <-> N-Acetyl-D-glucosamine 6-phosphate  (cytosol)
   Rhea 25257, 25258; KEGG R02087; MetaNetX MNXR95804

13. Adenosine hydrolase (ADNUC), EC 3.2.2.1, 3.2.2.7, 3.2.2.8
   Adenosine + H2O -> Adenine + D-Ribose  (cytosol)
   Genes: k141_39_75
   Rhea 18669, 18670; KEGG R01245; MetaNetX MNXR95459

14. Ribokinase (RBK), EC 2.7.1.15
   ATP + D-Ribose -> ADP + H+ + Alpha-D-Ribose 5-phosphate  (cytosol)
   Genes: k141_54_25
   MetaNetX MNXR103431

15. Phosphopentomutase (PPM), EC 5.4.2.2, 5.4.2.7
   Alpha-D-Ribose 1-phosphate <-> Alpha-D-Ribose 5-phosphate  (cytosol)
   Genes: k141_26_5 or k141_51_109
   MetaNetX MNXR103115

16. Ribose 5-phosphate phosphatase (R5PP)
   H2O + Alpha-D-Ribose 5-phosphate -> Phosphate + D-Ribose  (cytosol)
   Genes: k141_24_121 or k141_48_132 or k141_51_199
   MetaNetX MNXR103410

17. Alcohol dehydrogenase (methanol) (ALCD1), EC 1.1.1.244
   Methanol + NAD+ <-> Formaldehyde + H+ + NADH  (cytosol)
   Genes: k141_51_137
   Rhea 19401, 19402; KEGG R00605; MetaNetX MNXR95708

18. Alcohol dehydrogenase (glycerol) (ALCD19), EC 1.1.1.21, 1.1.1.72
   D-Glyceraldehyde + H+ + NADH <-> Glycerol + NAD+  (cytosol)
   Genes: k141_51_137 or k141_51_63
   Rhea 30027, 30028; KEGG R01036; MetaNetX MNXR95709

19. Alcohol dehydrogenase (butanol) (ALCD4), EC 1.1.1.-
   Butanol + NAD+ <-> Butanal + H+ + NADH  (cytosol)
   Genes: k141_51_137 or k141_51_63
   Rhea 33199, 33200; KEGG R03544; MetaNetX MNXR95728

20. Aldehyde dehydrogenase (butanal, NAD) (ALDD4)
   Butanal + H2O + NAD+ -> Butyrate (n-C4:0) + 2 H+ + NADH  (cytosol)
   MetaNetX MNXR95755

21. Acetyl-CoA:butyrate-CoA transferase (BUTCT), EC 2.8.3.8
   Acetyl-CoA + Butyrate (n-C4:0) -> Acetate + Butanoyl-CoA  (cytosol)
   MetaNetX MNXR96217

22. Aldehyde dehydrogenase (phenylacetaldehyde, NAD) (ALDD19xr), EC 1.2.1.39, 1.2.1.5
   H2O + NAD+ + Phenylacetaldehyde <-> 2 H+ + NADH + Phenylacetic acid  (cytosol)
   Rhea 21392, 21393; KEGG R02536; MetaNetX MNXR95743

23. N-acetyl-D-mannosamine kinase (AMANK), EC 2.7.1.60
   N-Acetyl-D-mannosamine + ATP -> N-Acetyl-D-mannosamine 6-phosphate + ADP + H+  (cytosol)
   Genes: k141_21_40 or k141_51_167 or k141_51_181
   Rhea 25253, 25254; KEGG R02705; MetaNetX MNXR95805

24. L-arabinose isomerase (ARAI), EC 5.3.1.4, 5.3.1.5
   L-Arabinose <-> L-Ribulose  (cytosol)
   Genes: k141_54_88
   MetaNetX MNXR95922

25. L-ribulokinase (L-ribulose) (RBK_L1), EC 2.7.1.16
   ATP + L-Ribulose -> ADP + H+ + L-Ribulose 5-phosphate  (cytosol)
   Genes: k141_54_86
   Rhea 22072, 22073; KEGG R02439; MetaNetX MNXR103433

26. L-ribulose-phosphate 4-epimerase (RBP4E), EC 5.1.3.4
   L-Ribulose 5-phosphate <-> D-Xylulose 5-phosphate  (cytosol)
   Genes: k141_53_143 or k141_54_87
   Rhea 22368, 22369; KEGG R05850; MetaNetX MNXR103434

27. L-ascorbate 6-phosphate lactonase (ASCBPL), EC 3.1.1.-
   L-ascorbate-6-phosphate + H2O -> 3-keto-L-gulonate-6-phosphate + H+  (cytosol)
   Rhea 28803, 28804; KEGG R07677; MetaNetX MNXR138067

28. 3-keto-L-gulonate 6-phosphate decarboxylase (KG6PDC), EC 4.1.1.85
   3-keto-L-gulonate-6-phosphate + H+ -> CO2 + L-Xylulose 5-phosphate  (cytosol)
   Rhea 14353, 14354; KEGG R07125; MetaNetX MNXR100935

29. L-xylulose 5-phosphate 3-epimerase (X5PL3E), EC 5.-.-.-, 5.1.3.22
   L-Xylulose 5-phosphate -> L-Ribulose 5-phosphate  (cytosol)
   Rhea 18497, 18498; KEGG R03244; MetaNetX MNXR105224

30. 6-phospho-beta-glucosidase (BGLA1)
   6-Phospho-beta-D-glucosyl-(1,4)-D-glucose + H2O -> D-Glucose 6-phosphate + D-Glucose  (cytosol)
   Genes: k141_0_97 or k141_56_37
   MetaNetX MNXR96242

31. Xylose isomerase (XYLI2), EC 5.3.1.5
   D-Glucose <-> D-Fructose  (cytosol)
   Genes: k141_51_156
   Rhea 28546, 28547; KEGG R00307; MetaNetX MNXR105254

32. Hexokinase (D-fructose:ATP) (HEX7), EC 2.7.1.1, 2.7.1.4
   ATP + D-Fructose -> ADP + D-Fructose 6-phosphate + H+  (cytosol)
   Genes: k141_21_40 or k141_54_25
   KEGG R00867; MetaNetX MNXR100614

33. D-fructose 6-phosphate phosphatase (F6PP)
   D-Fructose 6-phosphate + H2O -> D-Fructose + Phosphate  (cytosol)
   Genes: k141_24_121 or k141_48_132 or k141_51_199
   MetaNetX MNXR99077

34. Mannitol-1-phosphate 5-dehydrogenase (M1PD), EC 1.1.1.17
   D-Mannitol 1-phosphate + NAD+ <-> D-Fructose 6-phosphate + H+ + NADH  (cytosol)
   Rhea 19661, 19662; KEGG R02703; MetaNetX MNXR101311

35. Mannose-6-phosphate isomerase (MAN6PI), EC 5.3.1.8
   D-Mannose 6-phosphate <-> D-Fructose 6-phosphate  (cytosol)
   Genes: k141_53_102 or k141_53_64
   KEGG R01819; MetaNetX MNXR101382

36. Sorbitol-6-phosphate dehydrogenase (SBTPD), EC 1.1.1.140
   NAD+ + D-Sorbitol 6-phosphate <-> D-Fructose 6-phosphate + H+ + NADH  (cytosol)
   Rhea 19837, 19838; KEGG R05607; MetaNetX MNXR104285

37. 3,5-cyclic-nucleotide phosphodiesterase (CDGUNPD)
   Cyclic diguanosine monophosphate + H2O -> 5-Phosphoguanylyl(3->5)guanosine + H+  (cytosol)
   Genes: k141_51_312 or k141_54_99
   MetaNetX MNXR96524

38. Cytidine hydrolase (CYTDH), EC 3.2.2.3, 3.2.2.8
   Cytidine + H2O -> Cytosine + D-Ribose  (cytosol)
   Genes: k141_39_75
   Rhea 27958, 27959; KEGG R02137; MetaNetX MNXR97040

39. Diacetylchitobiose-6-phosphate hydrolase (DC6PH)
   Diacetylchitobiose-6-phosphate + H2O -> N-Acetyl-D-glucosamine 6-phosphate + N-Acetyl-D-glucosamine  (cytosol)
   MetaNetX MNXR96671

40. 2,5-diketo-D-gluconate reductase (DKGLCNR1)
   2,5-diketo-D-gluconate + H+ + NADPH -> 2-Dehydro-L-gulonate + NADP+  (cytosol)
   Genes: k141_39_52 or k141_54_97
   MetaNetX MNXR97489

41. 2-dehydro-L-gulonate reductase (NADH) (2DGULRx)
   2-Dehydro-L-gulonate + H+ + NADH -> L-Idonate + NAD+  (cytosol)
   Genes: k141_48_192
   MetaNetX MNXR94787

42. L-idonate 5-dehydrogenase (IDOND), EC 1.1.1.264, 1.1.1.366
   5-Dehydro-D-gluconate + H+ + NADH <-> L-Idonate + NAD+  (cytosol)
   Rhea 21172, 21173; KEGG R05683; MetaNetX MNXR100801

43. 2-dehydro-L-gulonate reductase (NADPH) (2DGULRy)
   2-Dehydro-L-gulonate + H+ + NADPH -> L-Idonate + NADP+  (cytosol)
   Genes: k141_48_192
   MetaNetX MNXR94788

44. 2,5-diketo-D-gluconate reductase (NADH) (DKGLCNR2x)
   2,5-diketo-D-gluconate + H+ + NADH -> 5-Dehydro-D-gluconate + NAD+  (cytosol)
   Genes: k141_48_192
   Rhea 30103, 30104; MetaNetX MNXR97490

45. 5-dehydro-D-gluconate reductase (5DGLCNR), EC 1.1.1.69
   5-Dehydro-D-gluconate + H+ + NADPH -> D-Gluconate + NADP+  (cytosol)
   Genes: k141_31_34
   Rhea 23936, 23937; KEGG R01740; MetaNetX MNXR95065

46. 2,5-diketo-D-gluconate reductase (NADPH) (DKGLCNR2y), EC 1.1.1.215
   2,5-diketo-D-gluconate + H+ + NADPH -> 5-Dehydro-D-gluconate + NADP+  (cytosol)
   Genes: k141_48_192
   Rhea 27634, 27635; KEGG R08879; MetaNetX MNXR97491

47. Deoxyribokinase (DRBK), EC 2.7.1.15
   ATP + Deoxyribose -> 2-Deoxy-D-ribose 5-phosphate + ADP + H+  (cytosol)
   Genes: k141_54_25
   KEGG R02750; MetaNetX MNXR97781

48. Deoxyribose-phosphate aldolase (DRPA), EC 4.1.2.4
   2-Deoxy-D-ribose 5-phosphate -> Acetaldehyde + Glyceraldehyde 3-phosphate  (cytosol)
   Rhea 12821, 12822; KEGG R01066; MetaNetX MNXR97787

49. D-fructose 1-phosphate phosphatase (F1PP)
   D-Fructose 1-phosphate + H2O -> D-Fructose + Phosphate  (cytosol)
   Genes: k141_24_121 or k141_48_132

50. L-fuculose 1-phosphate aldolase (FCLPA), EC 4.1.2.17
   L-Fuculose 1-phosphate <-> Dihydroxyacetone phosphate + L-Lactaldehyde  (cytosol)
   Genes: k141_54_87
   Rhea 12933, 12934; KEGG R02262; MetaNetX MNXR99470

51. Alkaline phosphatase (ALKP), EC 3.1.3.1, 3.1.3.2
   Dihydroxyacetone phosphate + H2O -> Dihydroxyacetone + Phosphate  (cytosol)
   Genes: k141_48_132 or k141_61_39
   Rhea 51728, 51729; KEGG R01010; MetaNetX MNXR95764

52. Dihydroxyacetone phosphotransferase (DHAPT), EC 2.7.1.121
   Dihydroxyacetone + Phosphoenolpyruvate -> Dihydroxyacetone phosphate + Pyruvate  (cytosol)
   Genes: k141_55_18
   Rhea 18381, 18382; KEGG R01012; MetaNetX MNXR97364

53. Glycerol-3-phosphate dehydrogenase (NADP) (G3PD2), EC 1.1.1.94
   Glycerol 3-phosphate + NADP+ <-> Dihydroxyacetone phosphate + H+ + NADPH  (cytosol)
   Genes: k141_42_72
   Rhea 11096, 11097; KEGG R00844; MetaNetX MNXR99877

54. Beta-fructofuranosidase (FFSD), EC 3.2.1.26
   H2O + Sucrose 6-phosphate -> D-Fructose + D-Glucose 6-phosphate  (cytosol)
   Genes: k141_39_60
   KEGG R03921; MetaNetX MNXR99590

55. Glycerol 2-phosphate phosphatase (periplasmic) (G2PPpp), EC 3.1.3.19
   Glycerol 2-phosphate + H2O -> Glycerol + Phosphate  (periplasm)
   Genes: k141_61_39
   Rhea 13105, 13106; KEGG R01043; MetaNetX MNXR99852

56. Glycerol-3-phosphatase (G3PT), EC 3.1.3.2, 3.1.3.21
   Glycerol 3-phosphate + H2O -> Glycerol + Phosphate  (cytosol)
   Genes: k141_51_199
   KEGG R00841; MetaNetX MNXR99894

57. A-galactosidase (melibiose) (GALS3), EC 3.2.1.22
   H2O + Melibiose -> D-Galactose + D-Glucose  (cytosol)
   Genes: k141_21_34 or k141_56_9 or k141_61_52
   MetaNetX MNXR138470

58. Galactokinase (GALKr), EC 2.7.1.6
   ATP + D-Galactose <-> ADP + Alpha-D-Galactose 1-phosphate + H+  (cytosol)
   Genes: k141_21_32
   Rhea 13553, 13554; KEGG R01092; MetaNetX MNXR99985

59. UDPglucose--hexose-1-phosphate uridylyltransferase (UGLT), EC 2.7.7.12
   Alpha-D-Galactose 1-phosphate + UDPglucose <-> D-Glucose 1-phosphate + UDPgalactose  (cytosol)
   Genes: k141_21_31
   Rhea 13989, 13990; KEGG R00955; MetaNetX MNXR143436

60. Maltodextrin phosphorylase (maltopentaose) (MLTP1), EC 2.4.1.1
   Maltopentaose + Phosphate <-> D-Glucose 1-phosphate + Maltotetraose  (cytosol)
   Genes: k141_0_39
   Rhea 29647, 29648; MetaNetX MNXR101632

61. Maltodextrin phosphorylase (maltohexaose) (MLTP2), EC 2.4.1.1
   Maltohexaose + Phosphate <-> D-Glucose 1-phosphate + Maltopentaose  (cytosol)
   Genes: k141_0_39
   Rhea 29683, 29684; MetaNetX MNXR101633

62. Maltodextrin phosphorylase (maltoheptaose) (MLTP3), EC 2.4.1.1
   Maltoheptaose + Phosphate <-> D-Glucose 1-phosphate + Maltohexaose  (cytosol)
   Genes: k141_0_39
   MetaNetX MNXR101634

63. Amylomaltase (maltohexaose) (AMALT4), EC 2.4.1.25
   Maltose + Maltohexaose -> D-Glucose + Maltoheptaose  (cytosol)
   Genes: k141_51_55 or k141_61_53
   MetaNetX MNXR95803

64. Maltodextrin glucosidase (maltoheptaose) (MLTG5), EC 3.2.1.20
   H2O + Maltoheptaose -> D-Glucose + Maltohexaose  (cytosol)
   Genes: k141_21_34 or k141_56_4 or k141_61_52
   MetaNetX MNXR101623

65. Maltodextrin glucosidase (maltohexaose) (MLTG4), EC 3.2.1.20
   H2O + Maltohexaose -> D-Glucose + Maltopentaose  (cytosol)
   Genes: k141_21_34 or k141_56_4 or k141_61_52
   MetaNetX MNXR101622

66. Amylomaltase (maltopentaose) (AMALT3), EC 2.4.1.25
   Maltose + Maltopentaose -> D-Glucose + Maltohexaose  (cytosol)
   Genes: k141_51_55 or k141_61_53
   MetaNetX MNXR95802

67. Maltodextrin glucosidase (maltopentaose) (MLTG3), EC 3.2.1.20, 3.2.1.74
   H2O + Maltopentaose -> D-Glucose + Maltotetraose  (cytosol)
   Genes: k141_21_34 or k141_56_4 or k141_61_52
   MetaNetX MNXR101621

68. Amylomaltase (maltotetraose) (AMALT2), EC 2.4.1.25
   Maltose + Maltotetraose -> D-Glucose + Maltopentaose  (cytosol)
   Genes: k141_51_55 or k141_61_53
   MetaNetX MNXR95801

69. Maltodextrin glucosidase (maltotetraose) (MLTG2)
   H2O + Maltotetraose -> D-Glucose + Maltotriose  (cytosol)
   Genes: k141_21_34 or k141_56_4 or k141_61_52
   MetaNetX MNXR101620

70. Amylomaltase (maltotriose) (AMALT1), EC 2.4.1.25
   Maltose + Maltotriose -> D-Glucose + Maltotetraose  (cytosol)
   Genes: k141_51_55 or k141_61_53
   MetaNetX MNXR95800

71. Maltodextrin glucosidase (maltotriose) (MLTG1), EC 3.2.1.20
   H2O + Maltotriose -> D-Glucose + Maltose  (cytosol)
   Genes: k141_21_34 or k141_56_32 or k141_56_4 or k141_61_52
   MetaNetX MNXR101619

72. Maltose trehalose isomerase (MTI), EC 5.4.99.16
   Trehalose <-> Maltose  (cytosol)
   Genes: k141_56_4 or k141_61_52 or k141_61_54
   Rhea 15145, 15146; KEGG R01557, R06218; MetaNetX MNXR101757

73. UDPglucose 4-epimerase (UDPG4E), EC 5.1.3.2
   UDPglucose <-> UDPgalactose  (cytosol)
   Genes: k141_51_135
   Rhea 22168, 22169; KEGG R00291; MetaNetX MNXR143428

74. Galactitol-1-phosphate dehydrogenase (GLTPD), EC 1.1.1.251
   Galactitol 1-phosphate + NAD+ <-> H+ + NADH + D-Tagatose 6-phosphate  (cytosol)
   Genes: k141_51_59
   KEGG R05571; MetaNetX MNXR100275

75. Hydroxypyruvate reductase (NADH) (HPYRRx), EC 1.1.1.26, 1.1.1.29, 1.1.1.81
   H+ + Hydroxypyruvate + NADH -> (R)-Glycerate + NAD+  (cytosol)
   Genes: k141_24_1 or k141_39_5 or k141_48_192
   Rhea 17905, 17906; KEGG R01388; MetaNetX MNXR100325

76. Hydroxypyruvate reductase (NADPH) (HPYRRy), EC 1.1.1.79, 1.1.1.81
   H+ + Hydroxypyruvate + NADPH -> (R)-Glycerate + NADP+  (cytosol)
   Genes: k141_24_1 or k141_48_192
   Rhea 18657, 18658; KEGG R01392; MetaNetX MNXR100336

77. Acetyl-CoA:hexanoate-CoA transferase (HXCT), EC 2.8.3.8
   Acetyl-CoA + Hexanoate (n-C6:0) -> Acetate + Hexanoyl-CoA (n-C6:0CoA)  (cytosol)
   MetaNetX MNXR100751

78. B-galactosidase (LACZ), EC 3.2.1.108, 3.2.1.23
   H2O + Lactose -> D-Galactose + D-Glucose  (cytosol)
   Genes: k141_44_4 or k141_4_12 or k141_56_16
   Rhea 10076, 10077; KEGG R01100, R06114; MetaNetX MNXR101000

79. B-galactosidase (LACZpp), EC 3.2.1.108, 3.2.1.23
   H2O + Lactose -> D-Galactose + D-Glucose  (periplasm)
   Genes: k141_44_10
   Rhea 10076, 10077; KEGG R01100, R06114; MetaNetX MNXR101000

80. Malate decarboxylating oxidoreductase (decarboxylating) (MALDDH), EC 1.1.1.83
   D-Malate + NAD+ -> CO2 + NADH + Pyruvate  (cytosol)
   Genes: k141_21_23
   Rhea 18365, 18366; KEGG R00215; MetaNetX MNXR101339

81. 3-Methylbutanoyl-CoA:(acceptor) 2,3-oxidoreductase (MBCOAi), EC 1.3.8.4, 1.3.8.7, 1.3.99.10
   FAD + Isovaleryl-CoA <-> 3-Methylbut-2-enoyl-CoA + FADH2  (cytosol)
   Rhea 12276, 12277; KEGG R04095; MetaNetX MNXR95318

82. 2-methylcitrate dehydratase (MCITD), EC 4.2.1.79
   2-Methylcitrate -> Cis-2-Methylaconitate + H2O  (cytosol)
   Rhea 17725, 17726; KEGG R04424; MetaNetX MNXR101413

83. 2-methylisocitrate dehydratase (MICITDr), EC 4.2.1.99
   Cis-2-Methylaconitate + H2O <-> Methylisocitrate  (cytosol)
   Genes: k141_24_61
   Rhea 17941, 17942; KEGG R04425; MetaNetX MNXR101580

84. Methylmalonyl-CoA decarboxylase (MMCD), EC 4.1.1.41, 4.1.1.9
   H+ + (S)-Methylmalonyl-CoA -> CO2 + Propanoyl-CoA  (cytosol)
   Genes: k141_42_2
   Rhea 21396, 21397; KEGG R00923; MetaNetX MNXR101656

85. Phosphate acetyltransferase (PTA2), EC 2.3.1.222, 2.3.1.8
   Phosphate + Propanoyl-CoA -> CoA + Propanoyl phosphate  (cytosol)
   Genes: k141_53_35
   Rhea 28046, 28047; KEGG R00921; MetaNetX MNXR102416

86. Propionate kinase (PPAKr), EC 2.7.2.15
   ADP + Propanoyl phosphate <-> ATP + Propionate (n-C3:0)  (cytosol)
   Genes: k141_53_36
   MetaNetX MNXR95897

87. 2-Oxobutanoate formate lyase (OBTFL), EC 2.3.1.54
   2-Oxobutanoate + CoA -> Formate + Propanoyl-CoA  (cytosol)
   Genes: k141_24_125 or k141_44_23 or (k141_24_125 and k141_24_126)
   Rhea 28054, 28055; KEGG R06987; MetaNetX MNXR102135

88. Phosphoglycolate phosphatase (PGLYCP), EC 3.1.3.18
   2-Phosphoglycolate + H2O -> Glycolate + Phosphate  (cytosol)
   Genes: k141_61_25
   Rhea 14369, 14370; KEGG R01334; MetaNetX MNXR102543

89. Phosphomannomutase (PMANM), EC 5.4.2.8
   D-Mannose 1-phosphate <-> D-Mannose 6-phosphate  (cytosol)
   Genes: k141_26_5 or k141_51_109 or k141_53_64
   Rhea 11140, 11141; KEGG R01818; MetaNetX MNXR101729

90. Mannose 6-phosphate phosphatase (MN6PP)
   H2O + D-Mannose 6-phosphate -> D-Mannose + Phosphate  (cytosol)
   Genes: k141_24_121 or k141_51_199
   Rhea 28554, 28555; MetaNetX MNXR101671

91. Propane-1,2-diol:NADP+ 1-oxidoreductase (PPDOy), EC 1.1.1
   H+ + D-Lactaldehyde + NADPH -> (R)-Propane-1,2-diol + NADP+  (cytosol)
   Genes: k141_39_52 or k141_54_97
   MetaNetX MNXR103108

92. Ribose 5-phosphate phosphatase (R5PPpp)
   H2O + Alpha-D-Ribose 5-phosphate -> Phosphate + D-Ribose  (periplasm)
   Genes: k141_61_39
   MetaNetX MNXR103410

93. Ribulose-5-Phosphate Phosphatase (RU5PP)
   H2O + D-Ribulose 5-phosphate -> Phosphate + D-Ribulose  (cytosol)
   Genes: k141_48_132

94. Sucrose hydrolyzing enzyme (SUCR), EC 2.4.1.10, 2.4.1.4, 2.4.1.9, 3.2.1.10, 3.2.1.20, 3.2.1.26, 3.2.1.48
   H2O + Sucrose -> D-Fructose + D-Glucose  (cytosol)
   Genes: k141_39_60 or k141_56_4
   KEGG R00801, R06087; MetaNetX MNXR104638

95. Trehalose-6-phosphate hydrolase (TRE6PH), EC 3.2.1.122, 3.2.1.93
   H2O + Alpha,alpha'-Trehalose 6-phosphate -> D-Glucose 6-phosphate + D-Glucose  (cytosol)
   Genes: k141_56_4
   Rhea 23008, 23009; KEGG R00837, R06113; MetaNetX MNXR104925

96. Uridine hydrolase (URIH), EC 3.2.2.3
   H2O + Uridine -> D-Ribose + Uracil  (cytosol)
   Genes: k141_39_75
   Rhea 15577, 15578; KEGG R01080; MetaNetX MNXR105161

97. Xylose isomerase (XYLI1), EC 5.3.1.5
   D-Xylose <-> D-Xylulose  (cytosol)
   Genes: k141_51_156
   Rhea 22816, 22817; KEGG R01432; MetaNetX MNXR105253

98. Xylulokinase (XYLK), EC 2.7.1.17
   ATP + D-Xylulose -> ADP + H+ + D-Xylulose 5-phosphate  (cytosol)
   Genes: k141_51_166 or k141_54_86
   Rhea 10964, 10965; KEGG R01639; MetaNetX MNXR105255